Pyrimidine catabolism in Acinetobacter johnsonii CIP 64 6
Subsystem of AGORA2 Acinetobacter johnsonii CIP 64 6, a genome-scale metabolic model of Acinetobacter johnsonii CIP 64 6, version 2.01. It holds 11 reactions and 12 genes.

reaction | equation | compartment | EC | gene rule | PMID
2DOHMC5DPT: ATP:2-deoxy-5-hydroxymethylcytidine-5-diphosphate phosphotransferase | 2-Deoxy-5-hydroxymethylcytidine-5-diphosphate + ATP <-> 2-Deoxy-5-hydroxymethylcytidine-5-triphosphate + ADP | cytosol | - | WP_004697669.1 | -
5HMDOCPT: ATP:5-hydroxymethyldeoxycytidylate phosphotransferase | 2-Deoxy-5-hydroxymethylcytidine-5-diphosphate + ADP <-> 2-Deoxy-5-hydroxymethylcytidine 5-phosphate + ATP | cytosol | - | WP_004684288.1 | -
CYTD: Cytidine Deaminase | Cytidine + H2O + H+ -> Ammonium + Uridine | cytosol | 3.5.4.5 | F986_RS09290 | -
DCYTD: Deoxycytidine Deaminase | Deoxycytidine + H2O + H+ -> Deoxyuridine + Ammonium | cytosol | 3.5.4.5 | F986_RS09290 | -
DHPM1: Dihydropyrimidinase (5, 6-Dihydrouracil) | 5,6-dihydrouracil + H2O -> N-carbamoyl-beta-alaninate + H+ | cytosol | 3.5.2.2 | F986_RS16655 | -
UPPN: B-Ureidopropionase | N-carbamoyl-beta-alaninate + H2O + 2 H+ -> beta-alanine + CO2 + Ammonium | cytosol | 3.5.1.6 | F986_RS08355 | -
DHPM2: Dihydropyrimidinase (Dihydrothymine) | 5,6-dihydrothymine + H2O -> 3-Ureidoisobutyrate + H+ | cytosol | 3.5.2.2 | F986_RS16655 | -
BUP2: Beta-Ureidopropionase (D-3-Amino-Isobutanoate Forming) | 3-Ureidoisobutyrate + H2O + 2 H+ -> D-3-Amino-isobutanoate + CO2 + Ammonium | cytosol | - | F986_RS08355 | -
DUTPDP: DUTP Diphosphatase | dUTP + H2O -> dUMP + H+ + Diphosphate | cytosol | 3.6.1.-, 3.6.1.23, 3.6.1.9 | (WP_004694889.1 or F986_RS10675) or (F986_RS10915 or WP_004693616.1 or WP_004694991.1) | -
NTD1: 5-Nucleotidase (dUMP) | dUMP + H2O -> Deoxyuridine + phosphate | cytosol | 3.1.3.5, 3.1.3.89 | F986_RS08560 | -
UP4GH: P1,P4-Bis(5-nucleosyl)-tetraphosphate nucleotidohydrolase | H2O + P1,P4-Bis(5-uridyl) tetraphosphate; UppppU <-> 2 H+ + UMP + UTP | cytosol | 3.6.1.17 | F986_RS16420 | -